One subsystem of AGORA2 Enterococcus faecalis B56765, a genome-scale metabolic model of Enterococcus faecalis B56765, version 2.01: 109 reactions and 6 genes.

reaction | equation | compartment | EC | gene rule | PMID
2-methylpropionyl-ACPmalonyl-[acyl-carrier-protein] C-acyltransferase (decarboxylating) | 2-methylpropionyl-ACP,isobutyryl-ACP + proton + Malonyl-[acyl-carrier protein] => 4-methyl-3-oxo-pentanoyl-ACP + acyl carrier protein + Carbon dioxide | cytosol | 2.3.1.41 | (Q97_RS04380 or Q97_RS13085) and Q97_RS04355 | -
4-methyl-3-oxo-pentanoyl-ACPNADP+ oxidoreductase | 4-methyl-3-oxo-pentanoyl-ACP + proton + Nicotinamide adenine dinucleotide phosphate - reduced <=> 4-methyl-3-hydroxy-pentanoyl-ACP + Nicotinamide adenine dinucleotide phosphate | cytosol | 1.1.1.100 | Q97_RS04375 | -
3-methylbutanoyl-ACPmalonyl-[acyl-carrier-protein] C-acyltransferase (decarboxylating) | 3-methylbutanoyl-ACP,isovaleryl-ACP + proton + Malonyl-[acyl-carrier protein] => 5-methyl-3-oxo-hexanoyl-ACP + acyl carrier protein + Carbon dioxide | cytosol | 2.3.1.41 | Q97_RS04355 and (Q97_RS04380 or Q97_RS13085) | -
5-methyl-3-oxo-hexanoyl-ACPNADP+ oxidoreductase | 5-methyl-3-oxo-hexanoyl-ACP + proton + Nicotinamide adenine dinucleotide phosphate - reduced <=> 5-methyl-3-hydroxy-hexanoyl-ACP + Nicotinamide adenine dinucleotide phosphate | cytosol | 1.1.1.100 | Q97_RS04375 | -
5-methyl-3-hydroxy-hexanoyl-ACP hydro-lyase | 5-methyl-3-hydroxy-hexanoyl-ACP => 5-methyl-trans-hex-2-enoyl-ACP + Water | cytosol | 4.2.1.59 | - | -
5-methyl-trans-hex-2-enoyl-ACPNAD+ oxidoreductase (A-specific) | 5-methyl-trans-hex-2-enoyl-ACP + proton + Nicotinamide adenine dinucleotide - reduced => 5-methyl-hexanoyl-ACP + Nicotinamide adenine dinucleotide | cytosol | 1.3.1.9 | Q97_RS13080 | -
5-methyl-hexanoyl-ACPmalonyl-[acyl-carrier-protein] C-acyltransferase (decarboxylating) | 5-methyl-hexanoyl-ACP + proton + Malonyl-[acyl-carrier protein] => 7-methyl-3-oxo-octanoyl-ACP + acyl carrier protein + Carbon dioxide | cytosol | 2.3.1.41 | Q97_RS04355 and (Q97_RS04380 or Q97_RS13085) | -
7-methyl-3-oxo-octanoyl-ACPNADP+ oxidoreductase | 7-methyl-3-oxo-octanoyl-ACP + proton + Nicotinamide adenine dinucleotide phosphate - reduced <=> 7-methyl-3-hydroxy-octanoyl-ACP + Nicotinamide adenine dinucleotide phosphate | cytosol | 1.1.1.100 | Q97_RS04375 | -
7-methyl-3-hydroxy-octanoyl-ACP hydro-lyase | 7-methyl-3-hydroxy-octanoyl-ACP => 7-methyl-trans-oct-2-enoyl-ACP + Water | cytosol | 4.2.1.59 | - | -
7-methyl-trans-oct-2-enoyl-ACPNAD+ oxidoreductase (A-specific) | 7-methyl-trans-oct-2-enoyl-ACP + proton + Nicotinamide adenine dinucleotide - reduced => 7-methyl-octanoyl-ACP + Nicotinamide adenine dinucleotide | cytosol | 1.3.1.9 | Q97_RS13080 | -
7-methyl-octanoyl-ACPmalonyl-[acyl-carrier-protein] C-acyltransferase (decarboxylating) | 7-methyl-octanoyl-ACP + proton + Malonyl-[acyl-carrier protein] => 9-methyl-3-oxo-decanoyl-ACP + acyl carrier protein + Carbon dioxide | cytosol | 2.3.1.41 | (Q97_RS13085 or Q97_RS04380) and Q97_RS04355 | -
9-methyl-3-oxo-decanoyl-ACPNADP+ oxidoreductase | 9-methyl-3-oxo-decanoyl-ACP + proton + Nicotinamide adenine dinucleotide phosphate - reduced <=> 9-methyl-3-hydroxy-decanoyl-ACP + Nicotinamide adenine dinucleotide phosphate | cytosol | 1.1.1.100 | Q97_RS04375 | -
9-methyl-3-hydroxy-decanoyl-ACP hydro-lyase | 9-methyl-3-hydroxy-decanoyl-ACP => 9-methyl-trans-dec-2-enoyl-ACP + Water | cytosol | 4.2.1.59 | - | -
9-methyl-trans-dec-2-enoyl-ACPNAD+ oxidoreductase (A-specific) | 9-methyl-trans-dec-2-enoyl-ACP + proton + Nicotinamide adenine dinucleotide - reduced => 9-methyl-decanoyl-ACP + Nicotinamide adenine dinucleotide | cytosol | 1.3.1.9 | Q97_RS13080 | -
9-methyl-decanoyl-ACPmalonyl-[acyl-carrier-protein] C-acyltransferase (decarboxylating) | 9-methyl-decanoyl-ACP + proton + Malonyl-[acyl-carrier protein] => 11-methyl-3-oxo-dodecanoyl-ACP + acyl carrier protein + Carbon dioxide | cytosol | 2.3.1.41 | Q97_RS04355 and (Q97_RS04380 or Q97_RS13085) | -
11-methyl-3-oxo-dodecanoyl-ACPNADP+ oxidoreductase | 11-methyl-3-oxo-dodecanoyl-ACP + proton + Nicotinamide adenine dinucleotide phosphate - reduced <=> 11-methyl-3-hydroxy-dodecanoyl-ACP + Nicotinamide adenine dinucleotide phosphate | cytosol | 1.1.1.100 | Q97_RS04375 | -
11-methyl-3-hydroxy-dodecanoyl-ACP hydro-lyase | 11-methyl-3-hydroxy-dodecanoyl-ACP => 11-methyl-trans-dodec-2-enoyl-ACP + Water | cytosol | 4.2.1.59 | - | -
11-methyl-trans-dodec-2-enoyl-ACPNAD+ oxidoreductase (A-specific) | 11-methyl-trans-dodec-2-enoyl-ACP + proton + Nicotinamide adenine dinucleotide - reduced => 11-methyl-dodecanoyl-ACP + Nicotinamide adenine dinucleotide | cytosol | 1.3.1.9 | Q97_RS13080 | -
11-methyl-dodecanoyl-ACPmalonyl-[acyl-carrier-protein] C-acyltransferase (decarboxylating) | 11-methyl-dodecanoyl-ACP + proton + Malonyl-[acyl-carrier protein] => 13-methyl-3-oxo-tetra-decanoyl-ACP + acyl carrier protein + Carbon dioxide | cytosol | 2.3.1.41 | (Q97_RS04380 or Q97_RS13085) and Q97_RS04355 | -
13-methyl-3-oxo-tetra-decanoyl-ACPNADP+ oxidoreductase | 13-methyl-3-oxo-tetra-decanoyl-ACP + proton + Nicotinamide adenine dinucleotide phosphate - reduced <=> 13-methyl-3-hydroxy-tetra-decanoyl-ACP + Nicotinamide adenine dinucleotide phosphate | cytosol | 1.1.1.100 | Q97_RS04375 | -
13-methyl-3-hydroxy-tetra-decanoyl-ACP hydro-lyase | 13-methyl-3-hydroxy-tetra-decanoyl-ACP => 13-methyl-trans-tetra-dec-2-enoyl-ACP + Water | cytosol | 4.2.1.59 | - | -
13-methyl-trans-tetra-dec-2-enoyl-ACPNAD+ oxidoreductase (A-specific) | 13-methyl-trans-tetra-dec-2-enoyl-ACP + proton + Nicotinamide adenine dinucleotide - reduced => 13-methyl-tetra-decanoyl-ACP + Nicotinamide adenine dinucleotide | cytosol | 1.3.1.9 | Q97_RS13080 | -
13-methyl-tetra-decanoyl-ACPmalonyl-[acyl-carrier-protein] C-acyltransferase (decarboxylating) | 13-methyl-tetra-decanoyl-ACP + proton + Malonyl-[acyl-carrier protein] => 15-methyl-3-oxo-hexa-decanoyl-ACP + acyl carrier protein + Carbon dioxide | cytosol | 2.3.1.41 | (Q97_RS13085 or Q97_RS04380) and Q97_RS04355 | -
15-methyl-3-oxo-hexa-decanoyl-ACPNADP+ oxidoreductase | 15-methyl-3-oxo-hexa-decanoyl-ACP + proton + Nicotinamide adenine dinucleotide phosphate - reduced <=> 15-methyl-3-hydroxy-hexa-decanoyl-ACP + Nicotinamide adenine dinucleotide phosphate | cytosol | 1.1.1.100 | Q97_RS04375 | -
15-methyl-3-hydroxy-hexa-decanoyl-ACP hydro-lyase | 15-methyl-3-hydroxy-hexa-decanoyl-ACP => 15-methyl-trans-hexa-dec-2-enoyl-ACP + Water | cytosol | 4.2.1.59 | - | -
15-methyl-trans-hexa-dec-2-enoyl-ACPNAD+ oxidoreductase (A-specific) | 15-methyl-trans-hexa-dec-2-enoyl-ACP + proton + Nicotinamide adenine dinucleotide - reduced => 15-methyl-hexa-decanoyl-ACP + Nicotinamide adenine dinucleotide | cytosol | 1.3.1.9 | Q97_RS13080 | -
4-methyl-3-oxo-hexanoyl-ACPmalonyl-[acyl-carrier-protein] C-acyltransferase (decarboxylating) | 2-methylbutanoyl-ACP,2-methylbutyryl-ACP + proton + Malonyl-[acyl-carrier protein] => 4-methyl-3-oxo-hexanoyl-ACP + acyl carrier protein + Carbon dioxide | cytosol | 2.3.1.41 | (Q97_RS04380 or Q97_RS13085) and Q97_RS04355 | -
4-methyl-3-oxo-hexanoyl-ACPNADP+ oxidoreductase | 4-methyl-3-oxo-hexanoyl-ACP + proton + Nicotinamide adenine dinucleotide phosphate - reduced <=> 4-methyl-3-hydroxy-hexanoyl-ACP + Nicotinamide adenine dinucleotide phosphate | cytosol | 1.1.1.100 | Q97_RS04375 | -
4-methyl-3-hydroxy-hexanoyl-ACP hydro-lyase | 4-methyl-3-hydroxy-hexanoyl-ACP => 4-methyl-trans-hex-2-enoyl-ACP + Water | cytosol | 4.2.1.59 | - | -
4-methyl-trans-hex-2-enoyl-ACPNAD+ oxidoreductase (A-specific) | 4-methyl-trans-hex-2-enoyl-ACP + proton + Nicotinamide adenine dinucleotide - reduced => 4-methyl-hexanoyl-ACP + Nicotinamide adenine dinucleotide | cytosol | 1.3.1.9 | Q97_RS13080 | -
4-methyl-hexanoyl-ACPmalonyl-[acyl-carrier-protein] C-acyltransferase (decarboxylating) | 4-methyl-hexanoyl-ACP + proton + Malonyl-[acyl-carrier protein] => 6-methyl-3-oxo-octanoyl-ACP + acyl carrier protein + Carbon dioxide | cytosol | 2.3.1.41 | (Q97_RS04380 or Q97_RS13085) and Q97_RS04355 | -
6-methyl-3-oxo-octanoyl-ACPNADP+ oxidoreductase | 6-methyl-3-oxo-octanoyl-ACP + proton + Nicotinamide adenine dinucleotide phosphate - reduced <=> 6-methyl-3-hydroxy-octanoyl-ACP + Nicotinamide adenine dinucleotide phosphate | cytosol | 1.1.1.100 | Q97_RS04375 | -
6-methyl-3-hydroxy-octanoyl-ACP hydro-lyase | 6-methyl-3-hydroxy-octanoyl-ACP => 6-methyl-trans-oct-2-enoyl-ACP + Water | cytosol | 4.2.1.59 | - | -
6-methyl-trans-oct-2-enoyl-ACPNAD+ oxidoreductase (A-specific) | 6-methyl-trans-oct-2-enoyl-ACP + proton + Nicotinamide adenine dinucleotide - reduced => 6-methyl-octanoyl-ACP + Nicotinamide adenine dinucleotide | cytosol | 1.3.1.9 | Q97_RS13080 | -
6-methyl-octanoyl-ACPmalonyl-[acyl-carrier-protein] C-acyltransferase (decarboxylating) | 6-methyl-octanoyl-ACP + proton + Malonyl-[acyl-carrier protein] => 8-methyl-3-oxo-decanoyl-ACP + acyl carrier protein + Carbon dioxide | cytosol | 2.3.1.41 | (Q97_RS13085 or Q97_RS04380) and Q97_RS04355 | -
8-methyl-3-oxo-decanoyl-ACPNADP+ oxidoreductase | 8-methyl-3-oxo-decanoyl-ACP + proton + Nicotinamide adenine dinucleotide phosphate - reduced <=> 8-methyl-3-hydroxy-decanoyl-ACP + Nicotinamide adenine dinucleotide phosphate | cytosol | 1.1.1.100 | Q97_RS04375 | -
8-methyl-3-hydroxy-decanoyl-ACP hydro-lyase | 8-methyl-3-hydroxy-decanoyl-ACP => 8-methyl-trans-dec-2-enoyl-ACP + Water | cytosol | 4.2.1.59 | - | -
8-methyl-trans-dec-2-enoyl-ACPNAD+ oxidoreductase (A-specific) | 8-methyl-trans-dec-2-enoyl-ACP + proton + Nicotinamide adenine dinucleotide - reduced => 8-methyl-decanoyl-ACP + Nicotinamide adenine dinucleotide | cytosol | 1.3.1.9 | Q97_RS13080 | -
8-methyl-decanoyl-ACPmalonyl-[acyl-carrier-protein] C-acyltransferase (decarboxylating) | 8-methyl-decanoyl-ACP + proton + Malonyl-[acyl-carrier protein] => 10-methyl-3-oxo-dodecanoyl-ACP + acyl carrier protein + Carbon dioxide | cytosol | 2.3.1.41 | Q97_RS04355 and (Q97_RS04380 or Q97_RS13085) | -
10-methyl-3-oxo-dodecanoyl-ACPNADP+ oxidoreductase | 10-methyl-3-oxo-dodecanoyl-ACP + proton + Nicotinamide adenine dinucleotide phosphate - reduced <=> 10-methyl-3-hydroxy-dodecanoyl-ACP + Nicotinamide adenine dinucleotide phosphate | cytosol | 1.1.1.100 | Q97_RS04375 | -
10-methyl-3-hydroxy-dodecanoyl-ACP hydro-lyase | 10-methyl-3-hydroxy-dodecanoyl-ACP => 10-methyl-trans-dodec-2-enoyl-ACP + Water | cytosol | 4.2.1.59 | - | -
10-methyl-trans-dodec-2-enoyl-ACPNAD+ oxidoreductase (A-specific) | 10-methyl-trans-dodec-2-enoyl-ACP + proton + Nicotinamide adenine dinucleotide - reduced => 10-methyl-dodecanoyl-ACP + Nicotinamide adenine dinucleotide | cytosol | 1.3.1.9 | Q97_RS13080 | -
10-methyl-dodecanoyl-ACPmalonyl-[acyl-carrier-protein] C-acyltransferase (decarboxylating) | 10-methyl-dodecanoyl-ACP + proton + Malonyl-[acyl-carrier protein] => 12-methyl-3-oxo-tetra-decanoyl-ACP + acyl carrier protein + Carbon dioxide | cytosol | 2.3.1.41 | (Q97_RS04380 or Q97_RS13085) and Q97_RS04355 | -
12-methyl-3-oxo-tetra-decanoyl-ACPNADP+ oxidoreductase | 12-methyl-3-oxo-tetra-decanoyl-ACP + proton + Nicotinamide adenine dinucleotide phosphate - reduced <=> 12-methyl-3-hydroxy-tetra-decanoyl-ACP + Nicotinamide adenine dinucleotide phosphate | cytosol | 1.1.1.100 | Q97_RS04375 | -
12-methyl-3-hydroxy-tetra-decanoyl-ACP hydro-lyase | 12-methyl-3-hydroxy-tetra-decanoyl-ACP => 12-methyl-trans-tetra-dec-2-enoyl-ACP + Water | cytosol | 4.2.1.59 | - | -
12-methyl-trans-tetra-dec-2-enoyl-ACPNAD+ oxidoreductase (A-specific) | 12-methyl-trans-tetra-dec-2-enoyl-ACP + proton + Nicotinamide adenine dinucleotide - reduced => 12-methyl-tetra-decanoyl-ACP + Nicotinamide adenine dinucleotide | cytosol | 1.3.1.9 | Q97_RS13080 | -
12-methyl-tetra-decanoyl-ACPmalonyl-[acyl-carrier-protein] C-acyltransferase (decarboxylating) | 12-methyl-tetra-decanoyl-ACP + proton + Malonyl-[acyl-carrier protein] => 14-methyl-3-oxo-hexa-decanoyl-ACP + acyl carrier protein + Carbon dioxide | cytosol | 2.3.1.41 | (Q97_RS13085 or Q97_RS04380) and Q97_RS04355 | -
14-methyl-3-oxo-hexa-decanoyl-ACPNADP+ oxidoreductase | 14-methyl-3-oxo-hexa-decanoyl-ACP + proton + Nicotinamide adenine dinucleotide phosphate - reduced <=> 14-methyl-3-hydroxy-hexa-decanoyl-ACP + Nicotinamide adenine dinucleotide phosphate | cytosol | 1.1.1.100 | Q97_RS04375 | -
14-methyl-3-hydroxy-hexa-decanoyl-ACP hydro-lyase | 14-methyl-3-hydroxy-hexa-decanoyl-ACP => 14-methyl-trans-hexa-dec-2-enoyl-ACP + Water | cytosol | 4.2.1.59 | - | -
14-methyl-trans-hexa-dec-2-enoyl-ACPNAD+ oxidoreductase (A-specific) | 14-methyl-trans-hexa-dec-2-enoyl-ACP + proton + Nicotinamide adenine dinucleotide - reduced => 14-methyl-hexa-decanoyl-ACP + Nicotinamide adenine dinucleotide | cytosol | 1.3.1.9 | Q97_RS13080 | -
10-methyl-trans-undec-2-enoyl-ACPNAD+ oxidoreductase (A-specific) | 10-methyl-trans-undec-2-enoyl-ACP + proton + Nicotinamide adenine dinucleotide - reduced => 10-methyl-undecanoyl-ACP + Nicotinamide adenine dinucleotide | cytosol | 1.3.1.9 | Q97_RS13080 | -
10-methyl-undecanoyl-ACPmalonyl-[acyl-carrier-protein] C-acyltransferase (decarboxylating) | 10-methyl-undecanoyl-ACP + proton + Malonyl-[acyl-carrier protein] => 12-methyl-3-oxo-tridecanoyl-ACP + acyl carrier protein + Carbon dioxide | cytosol | 2.3.1.41 | Q97_RS04355 and (Q97_RS13085 or Q97_RS04380) | -
12-methyl-3-oxo-tridecanoyl-ACPNADP+ oxidoreductase | 12-methyl-3-oxo-tridecanoyl-ACP + proton + Nicotinamide adenine dinucleotide phosphate - reduced <=> 12-methyl-3-hydroxy-tridecanoyl-ACP + Nicotinamide adenine dinucleotide phosphate | cytosol | 1.1.1.100 | Q97_RS04375 | -
12-methyl-trans-tridec-2-enoyl-ACPNAD+ oxidoreductase (A-specific) | 12-methyl-trans-tridec-2-enoyl-ACP + proton + Nicotinamide adenine dinucleotide - reduced => 12-methyl-tridecanoyl-ACP + Nicotinamide adenine dinucleotide | cytosol | 1.3.1.9 | Q97_RS13080 | -
12-methyl-tridecanoyl-ACPmalonyl-[acyl-carrier-protein] C-acyltransferase (decarboxylating) | 12-methyl-tridecanoyl-ACP + proton + Malonyl-[acyl-carrier protein] => 14-methyl-3-oxo-pentadecanoyl-ACP + acyl carrier protein + Carbon dioxide | cytosol | 2.3.1.41 | (Q97_RS04380 or Q97_RS13085) and Q97_RS04355 | -
14-methyl-3-oxo-pentadecanoyl-ACPNADP+ oxidoreductase | 14-methyl-3-oxo-pentadecanoyl-ACP + proton + Nicotinamide adenine dinucleotide phosphate - reduced <=> 14-methyl-3-hydroxy-pentadecanoyl-ACP + Nicotinamide adenine dinucleotide phosphate | cytosol | 1.1.1.100 | Q97_RS04375 | -
14-methyl-trans-pentadec-2-enoyl-ACPNAD+ oxidoreductase (A-specific) | 14-methyl-trans-pentadec-2-enoyl-ACP + proton + Nicotinamide adenine dinucleotide - reduced => 14-methyl-pentadecanoyl-ACP + Nicotinamide adenine dinucleotide | cytosol | 1.3.1.9 | Q97_RS13080 | -
4-methyl-trans-pent-2-enoyl-ACPNAD+ oxidoreductase (A-specific) | 4-methyl-trans-pent-2-enoyl-ACP + proton + Nicotinamide adenine dinucleotide - reduced => 4-methyl-pentanoyl-ACP + Nicotinamide adenine dinucleotide | cytosol | 1.3.1.9 | Q97_RS13080 | -
4-methyl-pentanoyl-ACPmalonyl-[acyl-carrier-protein] C-acyltransferase (decarboxylating) | 4-methyl-pentanoyl-ACP + proton + Malonyl-[acyl-carrier protein] => 6-methyl-3-oxo-heptanoyl-ACP + acyl carrier protein + Carbon dioxide | cytosol | 2.3.1.41 | Q97_RS04355 and (Q97_RS04380 or Q97_RS13085) | -
6-methyl-3-oxo-heptanoyl-ACPNADP+ oxidoreductase | 6-methyl-3-oxo-heptanoyl-ACP + proton + Nicotinamide adenine dinucleotide phosphate - reduced <=> 6-methyl-3-hydroxy-heptanoyl-ACP + Nicotinamide adenine dinucleotide phosphate | cytosol | 1.1.1.100 | Q97_RS04375 | -
6-methyl-trans-hept-2-enoyl-ACPNAD+ oxidoreductase (A-specific) | 6-methyl-trans-hept-2-enoyl-ACP + proton + Nicotinamide adenine dinucleotide - reduced => 6-methyl-heptanoyl-ACP + Nicotinamide adenine dinucleotide | cytosol | 1.3.1.9 | Q97_RS13080 | -
6-methyl-heptanoyl-ACPmalonyl-[acyl-carrier-protein] C-acyltransferase (decarboxylating) | 6-methyl-heptanoyl-ACP + proton + Malonyl-[acyl-carrier protein] => 8-methyl-3-oxo-nonanoyl-ACP + acyl carrier protein + Carbon dioxide | cytosol | 2.3.1.41 | (Q97_RS04380 or Q97_RS13085) and Q97_RS04355 | -
8-methyl-3-oxo-nonanoyl-ACPNADP+ oxidoreductase | 8-methyl-3-oxo-nonanoyl-ACP + proton + Nicotinamide adenine dinucleotide phosphate - reduced <=> 8-methyl-3-hydroxy-nonanoyl-ACP + Nicotinamide adenine dinucleotide phosphate | cytosol | 1.1.1.100 | Q97_RS04375 | -
8-methyl-trans-non-2-enoyl-ACPNAD+ oxidoreductase (A-specific) | 8-methyl-trans-non-2-enoyl-ACP + proton + Nicotinamide adenine dinucleotide - reduced => 8-methyl-nonanoyl-ACP + Nicotinamide adenine dinucleotide | cytosol | 1.3.1.9 | Q97_RS13080 | -
8-methyl-nonanoyl-ACPmalonyl-[acyl-carrier-protein] C-acyltransferase (decarboxylating) | 8-methyl-nonanoyl-ACP + proton + Malonyl-[acyl-carrier protein] => 10-methyl-3-oxo-undecanoyl-ACP + acyl carrier protein + Carbon dioxide | cytosol | 2.3.1.41 | (Q97_RS04380 or Q97_RS13085) and Q97_RS04355 | -
10-methyl-3-oxo-undecanoyl-ACPNADP+ oxidoreductase | 10-methyl-3-oxo-undecanoyl-ACP + proton + Nicotinamide adenine dinucleotide phosphate - reduced <=> 10-methyl-3-hydroxy-undecanoyl-ACP + Nicotinamide adenine dinucleotide phosphate | cytosol | 1.1.1.100 | Q97_RS04375 | -
Fatty-Acid- Coenzyme A Ligase (Tetradecanoate) | ATP + Coenzyme A + tetradecanoate (n-C14:0) => AMP + Diphosphate + Tetradecanoyl-CoA (n-C14:0CoA) | cytosol | 6.2.1.3 | Q97_RS13645 | -
C160 Fatty Acid Activation | ATP + Coenzyme A + Hexadecanoate (n-C16:0) => AMP + Palmitoyl-CoA (n-C16:0CoA) + Diphosphate | cytosol | 6.2.1.3 | Q97_RS13645 | -
Fatty-Acid- Coenzyme A Ligase (Hexadecenoate) | ATP + Coenzyme A + Hexadecenoate (n-C16:1) <=> AMP + Hexadecenoyl-CoA (n-C16:1CoA) + Diphosphate | cytosol | - | Q97_RS13645 | -
C180 Fatty Acid Activation | ATP + Coenzyme A + octadecanoate (n-C18:0) => AMP + Diphosphate + Stearoyl-CoA (n-C18:0CoA) | cytosol | 6.2.1.3 | Q97_RS13645 | -
C181 Fatty Acid Activation | ATP + Coenzyme A + octadecenoate (n-C18:1) => AMP + Octadecenoyl-CoA (n-C18:1CoA) + Diphosphate | cytosol | 6.2.1.3 | Q97_RS13645 | -
fatty-acid--CoA ligase (ANTEISO15) | ATP + Coenzyme A + Fatty acid (Anteiso-C15:0) <=> fa4coa,Anteiso-C15:0 CoA Anteisopentadecanoyl-CoA + AMP + Diphosphate | cytosol | 6.2.1.3 | Q97_RS13645 | -
fatty-acid--CoA ligase (ANTEISO17) | ATP + Coenzyme A + Fatty acid (Anteiso-C17:0) <=> fa12coa,Anteiso-C17:0 CoA Anteisoheptadecanoyl-CoA + AMP + Diphosphate | cytosol | 6.2.1.3 | Q97_RS13645 | -
fatty-acid--CoA ligase (ISO14) | ATP + Coenzyme A + Fatty acid (Iso-C14:0) <=> AMP + fa1coa,Iso-C14:0 CoA Isotetradecanoyl-CoA + Diphosphate | cytosol | 6.2.1.3 | Q97_RS13645 | -
fatty-acid--CoA ligase (ISO15) | ATP + Coenzyme A + Fatty acid (Iso-C15:0) <=> AMP + fa3coa,Iso-C15:0 CoA Isopentadecanoyl-CoA + Diphosphate | cytosol | 6.2.1.3 | Q97_RS13645 | -
fatty-acid--CoA ligase (ISO16) | ATP + Coenzyme A + Fatty acid (iso-C16:0) <=> AMP + fa6coa,Iso-C16:0 CoA Isohexadecanoyl-CoA + Diphosphate | cytosol | 6.2.1.3 | Q97_RS13645 | -
fatty-acid--CoA ligase (ISO17) | ATP + Coenzyme A + Fatty acid (Iso-C17:0) <=> AMP + fa11coa, Iso-C17:0 CoA Isoheptadecanoyl-CoA + Diphosphate | cytosol | 6.2.1.3 | Q97_RS13645 | -
beta-ketoacyl-ACP synthase | Acetyl-ACP + proton + Malonyl-[acyl-carrier protein] => acyl carrier protein + Acetoacetyl-ACP + Carbon dioxide | cytosol | 2.3.1.41 | (Q97_RS13085 or Q97_RS04380) and Q97_RS04355 | -
3-oxoacyl-[acyl-carrier-protein] reductase (n-C4:0) | Acetoacetyl-ACP + proton + Nicotinamide adenine dinucleotide phosphate - reduced <=> (3R)-3-Hydroxyacyl-[acyl-carrier protein] + Nicotinamide adenine dinucleotide phosphate | cytosol | 1.1.1.100 | Q97_RS04375 | -
3-hydroxyacyl-[acyl-carrier-protein] dehydratase (n-C4:0) | (3R)-3-Hydroxyacyl-[acyl-carrier protein] => But-2-enoyl-[acyl-carrier protein] + Water | cytosol | 4.2.1.59 | - | -
enoyl-[acyl-carrier-protein] reductase (NADH) (n-C4:0) | But-2-enoyl-[acyl-carrier protein] + proton + Nicotinamide adenine dinucleotide - reduced => Butyryl-ACP (n-C4:0ACP) + Nicotinamide adenine dinucleotide | cytosol | 1.3.1.9 | Q97_RS13080 | -
3-oxoacyl-[acyl-carrier-protein] synthase (n-C6:0) | Butyryl-ACP (n-C4:0ACP) + proton + Malonyl-[acyl-carrier protein] => 3-Oxohexanoyl-[acyl-carrier protein] + acyl carrier protein + Carbon dioxide | cytosol | 2.3.1.41 | Q97_RS04355 and (Q97_RS13085 or Q97_RS04380) | -
3-oxoacyl-[acyl-carrier-protein] reductase (n-C6:0) | 3-Oxohexanoyl-[acyl-carrier protein] + proton + Nicotinamide adenine dinucleotide phosphate - reduced <=> (R)-3-Hydroxyhexanoyl-[acyl-carrier protein] + Nicotinamide adenine dinucleotide phosphate | cytosol | 1.1.1.100 | Q97_RS04375 | -
3-hydroxyacyl-[acyl-carrier-protein] dehydratase (n-C6:0) | (R)-3-Hydroxyhexanoyl-[acyl-carrier protein] => Water + trans-Hex-2-enoyl-[acyl-carrier protein] | cytosol | 4.2.1.59 | - | -
enoyl-[acyl-carrier-protein] reductase (NADH) (n-C6:0) | proton + Nicotinamide adenine dinucleotide - reduced + trans-Hex-2-enoyl-[acyl-carrier protein] => Hexanoyl-ACP (n-C6:0ACP) + Nicotinamide adenine dinucleotide | cytosol | 1.3.1.9 | Q97_RS13080 | -
3-oxoacyl-[acyl-carrier-protein] synthase (n-C8:0) | proton + Hexanoyl-ACP (n-C6:0ACP) + Malonyl-[acyl-carrier protein] => 3-Oxooctanoyl-[acyl-carrier protein] + acyl carrier protein + Carbon dioxide | cytosol | 2.3.1.41 | Q97_RS04355 and (Q97_RS04380 or Q97_RS13085) | -
3-oxoacyl-[acyl-carrier-protein] reductase (n-C8:0) | 3-Oxooctanoyl-[acyl-carrier protein] + proton + Nicotinamide adenine dinucleotide phosphate - reduced <=> (R)-3-Hydroxyoctanoyl-[acyl-carrier protein] + Nicotinamide adenine dinucleotide phosphate | cytosol | 1.1.1.100 | Q97_RS04375 | -
3-hydroxyacyl-[acyl-carrier-protein] dehydratase (n-C8:0) | (R)-3-Hydroxyoctanoyl-[acyl-carrier protein] => Water + trans-Oct-2-enoyl-[acyl-carrier protein] | cytosol | 4.2.1.59 | - | -
enoyl-[acyl-carrier-protein] reductase (NADH) (n-C8:0) | proton + Nicotinamide adenine dinucleotide - reduced + trans-Oct-2-enoyl-[acyl-carrier protein] => Nicotinamide adenine dinucleotide + Octanoyl-ACP (n-C8:0ACP) | cytosol | 1.3.1.9 | Q97_RS13080 | -
3-oxoacyl-[acyl-carrier-protein] synthase (n-C10:0) | proton + Malonyl-[acyl-carrier protein] + Octanoyl-ACP (n-C8:0ACP) => 3-Oxodecanoyl-[acyl-carrier protein] + acyl carrier protein + Carbon dioxide | cytosol | 2.3.1.41 | (Q97_RS04380 or Q97_RS13085) and Q97_RS04355 | -
3-oxoacyl-[acyl-carrier-protein] reductase (n-C10:0) | 3-Oxodecanoyl-[acyl-carrier protein] + proton + Nicotinamide adenine dinucleotide phosphate - reduced <=> (R)-3-Hydroxydecanoyl-[acyl-carrier protein] + Nicotinamide adenine dinucleotide phosphate | cytosol | 1.1.1.100 | Q97_RS04375 | -
3-hydroxyacyl-[acyl-carrier-protein] dehydratase (n-C10:0) | (R)-3-Hydroxydecanoyl-[acyl-carrier protein] => Water + trans-Dec-2-enoyl-[acyl-carrier protein] | cytosol | 4.2.1.59 | - | -
enoyl-[acyl-carrier-protein] reductase (NADH) (n-C10:0) | proton + Nicotinamide adenine dinucleotide - reduced + trans-Dec-2-enoyl-[acyl-carrier protein] => Decanoyl-ACP (n-C10:0ACP) + Nicotinamide adenine dinucleotide | cytosol | 1.3.1.9 | Q97_RS13080 | -
3-oxoacyl-[acyl-carrier-protein] synthase (n-C12:0) | Decanoyl-ACP (n-C10:0ACP) + proton + Malonyl-[acyl-carrier protein] => 3-Oxododecanoyl-[acyl-carrier protein] + acyl carrier protein + Carbon dioxide | cytosol | 2.3.1.41 | Q97_RS04355 and (Q97_RS13085 or Q97_RS04380) | -
3-oxoacyl-[acyl-carrier-protein] reductase (n-C12:0) | 3-Oxododecanoyl-[acyl-carrier protein] + proton + Nicotinamide adenine dinucleotide phosphate - reduced <=> (R)-3-Hydroxydodecanoyl-[acyl-carrier protein] + Nicotinamide adenine dinucleotide phosphate | cytosol | 1.1.1.100 | Q97_RS04375 | -
3-hydroxyacyl-[acyl-carrier-protein] dehydratase (n-C12:0) | (R)-3-Hydroxydodecanoyl-[acyl-carrier protein] => Water + trans-Dodec-2-enoyl-[acyl-carrier protein] | cytosol | 4.2.1.59 | - | -
enoyl-[acyl-carrier-protein] reductase (NADH) (n-C12:0) | proton + Nicotinamide adenine dinucleotide - reduced + trans-Dodec-2-enoyl-[acyl-carrier protein] => Dodecanoyl-ACP (n-C12:0ACP) + Nicotinamide adenine dinucleotide | cytosol | 1.3.1.9 | Q97_RS13080 | -
3-oxoacyl-[acyl-carrier-protein] synthase (n-C14:0) | Dodecanoyl-ACP (n-C12:0ACP) + proton + Malonyl-[acyl-carrier protein] => 3-Oxotetradecanoyl-[acyl-carrier protein] + acyl carrier protein + Carbon dioxide | cytosol | 2.3.1.41 | Q97_RS04355 and (Q97_RS04380 or Q97_RS13085) | -
3-oxoacyl-[acyl-carrier-protein] reductase (n-C14:0) | 3-Oxotetradecanoyl-[acyl-carrier protein] + proton + Nicotinamide adenine dinucleotide phosphate - reduced <=> (R)-3-Hydroxytetradecanoyl-[acyl-carrier protein] + Nicotinamide adenine dinucleotide phosphate | cytosol | 1.1.1.100 | Q97_RS04375 | -
3-hydroxyacyl-[acyl-carrier-protein] dehydratase (n-C14:0) | (R)-3-Hydroxytetradecanoyl-[acyl-carrier protein] => Water + trans-Tetradec-2-enoyl-[acyl-carrier protein] | cytosol | 4.2.1.59 | - | -
enoyl-[acyl-carrier-protein] reductase (NADH) (n-C14:0) | proton + Nicotinamide adenine dinucleotide - reduced + trans-Tetradec-2-enoyl-[acyl-carrier protein] => Myristoyl-ACP (n-C14:0ACP) + Nicotinamide adenine dinucleotide | cytosol | 1.3.1.9 | Q97_RS13080 | -
3-oxoacyl-[acyl-carrier-protein] synthase (n-C16:0) | proton + Malonyl-[acyl-carrier protein] + Myristoyl-ACP (n-C14:0ACP) => 3-Oxohexadecanoyl-[acyl-carrier protein] + acyl carrier protein + Carbon dioxide | cytosol | 2.3.1.41 | (Q97_RS13085 or Q97_RS04380) and Q97_RS04355 | -
3-oxoacyl-[acyl-carrier-protein] reductase (n-C16:0) | 3-Oxohexadecanoyl-[acyl-carrier protein] + proton + Nicotinamide adenine dinucleotide phosphate - reduced <=> R-3-hydroxypalmitoyl-[acyl-carrier protein] + Nicotinamide adenine dinucleotide phosphate | cytosol | 1.1.1.100 | Q97_RS04375 | -
3-hydroxyacyl-[acyl-carrier-protein] dehydratase (n-C16:0) | R-3-hydroxypalmitoyl-[acyl-carrier protein] => Water + trans-Hexadec-2-enoyl-[acyl-carrier protein] | cytosol | 4.2.1.59 | - | -
enoyl-[acyl-carrier-protein] reductase (NADH) (n-C16:0) | proton + Nicotinamide adenine dinucleotide - reduced + trans-Hexadec-2-enoyl-[acyl-carrier protein] => Nicotinamide adenine dinucleotide + Palmitoyl-ACP (n-C16:0ACP) | cytosol | 1.3.1.9 | Q97_RS13080 | -
3-oxoacyl-[acyl-carrier-protein] synthase (n-C18:0) | proton + Malonyl-[acyl-carrier protein] + Palmitoyl-ACP (n-C16:0ACP) => 3-Oxooctadecanoyl-[acyl-carrier protein] + acyl carrier protein + Carbon dioxide | cytosol | 2.3.1.41 | (Q97_RS04380 or Q97_RS13085) and Q97_RS04355 | -
3-oxoacyl-[acyl-carrier-protein] reductase (n-C18:0) | 3-Oxooctadecanoyl-[acyl-carrier protein] + proton + Nicotinamide adenine dinucleotide phosphate - reduced <=> (R)-3-Hydroxyoctadecanoyl-[acyl-carrier protein] + Nicotinamide adenine dinucleotide phosphate | cytosol | 1.1.1.100 | Q97_RS04375 | -
3-hydroxyacyl-[acyl-carrier-protein] dehydratase (n-C18:0) | (R)-3-Hydroxyoctadecanoyl-[acyl-carrier protein] => Water + trans-octadec-2-enoyl-[acyl-carrier protein] | cytosol | 4.2.1.59 | - | -
enoyl-[acyl-carrier-protein] reductase (NADH) (n-C18:0) | proton + Nicotinamide adenine dinucleotide - reduced + trans-octadec-2-enoyl-[acyl-carrier protein] => Nicotinamide adenine dinucleotide + Octadecanoyl-ACP (n-C18:0ACP) | cytosol | 1.3.1.9 | Q97_RS13080 | -

Subsystem: Fatty acid synthesis